947033.5 (emmamglass/ProbioticsAndWomensHealth): One carbon pool by folate
Organism: Legionella steelei
12 reactions and 12 genes.
The model file names no subsystems; reactions are grouped by the subsystem or pathway that their identifiers have in BiGG, VMH, KEGG or MetaCyc, so a group may be only a fragment of its pathway.
The model names genes by KEGG entries, such as lcj:NCTC11976_00521. These are probably homologs, not this organism's own genes.

1. RXN-6321, EC 2.1.2.10
   5-Formyltetrahydrofolate + H+ => H2O + 5-10-Methenyltetrahydrofolate  (cytosol)
   Genes: lcj:NCTC11976_00521

2. N2-Formyl-N1-(5-phospho-D-ribosyl)glycinamide formyltransferase, EC 2.1.2.2
   2 H+ + Tetrahydrofolate + N-Formyl-GAR <=> 5-10-Methenyltetrahydrofolate + GAR + H2O  (cytosol)
   Genes: llo:LLO_3280

3. Methenyltetrahydrofolate Cyclohydrolase, EC 3.5.4.9
   H+ + 10-Formyltetrahydrofolate <=> H2O + 5-10-Methenyltetrahydrofolate  (cytosol)
   Genes: lcj:NCTC11976_01965

4. Methylenetetrahydrofolate Dehydrogenase (Nadp+), EC 1.5.1.5
   NADPH + 5-10-Methenyltetrahydrofolate <=> NADP + 5-10-Methylenetetrahydrofolate  (cytosol)
   Genes: lcj:NCTC11976_01965

5. 10-Formyltetrahydrofolate:L-methionyl-tRNA N-formyltransferase, EC 2.1.2.9
   L-Methionyl-tRNA + 10-Formyltetrahydrofolate <=> N-Formylmethionyl-tRNA + H+ + Tetrahydrofolate  (cytosol)
   Genes: exm:U719_10860 or lsh:CAB17_07385 or eat:EAT1b_2867

6. 5,6,7,8-Tetrahydrofolate:NAD+ oxidoreductase, EC 1.5.1.3
   Dihydrofolate + NADH + H+ <=> Tetrahydrofolate + NAD  (cytosol)
   Genes: ipi:CEW91_05065 or this:HZT40_08735 or kpf:IX53_02175 or lcj:NCTC11976_01071

7. 5,6,7,8-tetrahydrofolate:NADP+ oxidoreductase, EC 1.5.1.3
   NADP + Tetrahydrofolate <=> NADPH + H+ + Dihydrofolate  (cytosol)
   Genes: ipi:CEW91_05065 or this:HZT40_08735 or kpf:IX53_02175 or lcj:NCTC11976_01071

8. Dihydrofolate:NAD+ oxidoreductase, EC 1.5.1.3
   NAD + Dihydrofolate <=> NADH + H+ + Folate  (cytosol)
   Genes: this:HZT40_08735 or kpf:IX53_02175 or lcj:NCTC11976_01071

9. 5,6,7,8-Tetrahydrofolate:Nadp+ Oxidoreductase, EC 1.5.1.3
   Folate + 2 NADPH + 2 H+ <=> 2 NADP + Tetrahydrofolate  (cytosol)
   Genes: this:HZT40_08735 or kpf:IX53_02175 or lcj:NCTC11976_01071

10. 5,6,7,8-Tetrahydrofolate:NAD+ oxidoreductase, EC 1.5.1.3
   2 NAD + Tetrahydrofolate <=> 2 NADH + 2 H+ + Folate  (cytosol)
   Genes: this:HZT40_08735 or kpf:IX53_02175 or lcj:NCTC11976_01071

11. Dihydrofolate:NADP+ oxidoreductase, EC 1.5.1.3
   NADP + Dihydrofolate <=> NADPH + H+ + Folate  (cytosol)
   Genes: this:HZT40_08735 or kpf:IX53_02175 or lcj:NCTC11976_01071

12. 5-Formyltetrahydrofolate Cyclo-Ligase, EC 6.3.3.2
   ATP + 5-Formyltetrahydrofolate => ADP + Phosphate + 5-10-Methenyltetrahydrofolate  (cytosol)
   Genes: lcj:NCTC11976_03294 or lpil:LIP_0154

Genes: ipi:CEW91_05065, this:HZT40_08735, kpf:IX53_02175, lcj:NCTC11976_01071, llo:LLO_3280, lcj:NCTC11976_00521, exm:U719_10860, lsh:CAB17_07385, eat:EAT1b_2867, lcj:NCTC11976_01965, lcj:NCTC11976_03294, lpil:LIP_0154